One subsystem of tarmodelspombe (hongzhonglu/AlphaGEM), a genome-scale metabolic model of an organism or community that the file does not name: 187 reactions and 22 genes (part 1 of 2).

reaction | equation | compartment | EC | gene rule | PMID
4PP-IP5 depyrophosphorylation to IP6 | 4-diphospho-1D-myo-inositol pentakisphosphate + H2O -> H+ + myo-inositol hexakisphosphate + phosphate | cytosol | 2.7.4.21, 2.7.4.24, 3.6.1.52, 3.6.1.60 | O74429 or Q09790 | 17412958
5-diphosphoinositol-1,2,3,4,6-pentakisphosphate diphosphohydrolase | 5-diphospho-1D-myo-inositol pentakisphosphate + H2O -> H+ + myo-inositol hexakisphosphate + phosphate | cytosol | 3.6.1.52, 3.6.1.60 | Q09790 | 10419486
5PP-IP5 pyrophosphorylation to 4,5-PP2-IP4 | 5-diphospho-1D-myo-inositol pentakisphosphate + 2 H+ + phosphate <-> 4,5-bis(diphospho)-1D-myo-inositol tetrakisphosphate + H2O | cytosol | 2.7.4.21, 2.7.4.24 | O74429 | 17412958
5PP-IP5 pyrophosphorylation to 5,6-PP2-IP4 | 5-diphospho-1D-myo-inositol pentakisphosphate + 2 H+ + phosphate <-> 5,6-bis(diphospho)-1D-myo-inositol tetrakisphosphate + H2O | cytosol | 2.7.4.21, 2.7.4.24 | O74429 | 17412958
diphosphoinositol-1,3,4,6-tetrakisphosphate diphosphohydrolase | 5,6-bis(diphospho)-1D-myo-inositol tetrakisphosphate + 3 H2O -> 3 H+ + myo-inositol 1,3,4,5,6-pentakisphosphate + 3 phosphate | cytosol | 3.6.1.52, 3.6.1.60 | Q09790 | 10419486
6PP-IP5 depyrophosphorylation to IP6 | 6-diphospho-1D-myo-inositol pentakisphosphate + H2O -> H+ + myo-inositol hexakisphosphate + phosphate | cytosol | 2.7.4.21, 2.7.4.24, 3.6.1.52, 3.6.1.60 | O74429 or Q09790 | 17412958
myo-inositol 1-phosphatase | 1D-myo-inositol 1-phosphate + H2O -> myo-inositol + phosphate | cytosol | 3.1.3.25 | O94505 | 10844654
PI synthase (1-16:0, 2-16:1), ER membrane | CDP-diacylglycerol (1-16:0, 2-16:1) + myo-inositol -> 2 H+ + CMP + 1-phosphatidyl-1D-myo-inositol (1-16:0, 2-16:1) | erm | 2.7.8.11 | Q10153 | 22345606
PI synthase (1-16:1, 2-16:1), ER membrane | CDP-diacylglycerol (1-16:1, 2-16:1) + myo-inositol -> 2 H+ + CMP + 1-phosphatidyl-1D-myo-inositol (1-16:1, 2-16:1) | erm | 2.7.8.11 | Q10153 | 22345606
PI synthase (1-18:0, 2-16:1), ER membrane | CDP-diacylglycerol (1-18:0, 2-16:1) + myo-inositol -> 2 H+ + CMP + 1-phosphatidyl-1D-myo-inositol (1-18:0, 2-16:1) | erm | 2.7.8.11 | Q10153 | 22345606
PI synthase (1-18:1, 2-16:1), ER membrane | CDP-diacylglycerol (1-18:1, 2-16:1) + myo-inositol -> 2 H+ + CMP + 1-phosphatidyl-1D-myo-inositol (1-18:1, 2-16:1) | erm | 2.7.8.11 | Q10153 | 22345606
PI synthase (1-16:0, 2-18:1), ER membrane | CDP-diacylglycerol (1-16:0, 2-18:1) + myo-inositol -> 2 H+ + CMP + 1-phosphatidyl-1D-myo-inositol (1-16:0, 2-18:1) | erm | 2.7.8.11 | Q10153 | 22345606
PI synthase (1-16:1, 2-18:1), ER membrane | CDP-diacylglycerol (1-16:1, 2-18:1) + myo-inositol -> 2 H+ + CMP + 1-phosphatidyl-1D-myo-inositol (1-16:1, 2-18:1) | erm | 2.7.8.11 | Q10153 | 22345606
PI synthase (1-18:0, 2-18:1), ER membrane | CDP-diacylglycerol (1-18:0, 2-18:1) + myo-inositol -> 2 H+ + CMP + 1-phosphatidyl-1D-myo-inositol (1-18:0, 2-18:1) | erm | 2.7.8.11 | Q10153 | 22345606
PI synthase (1-18:1, 2-18:1), ER membrane | CDP-diacylglycerol (1-18:1, 2-18:1) + myo-inositol -> 2 H+ + CMP + 1-phosphatidyl-1D-myo-inositol (1-18:1, 2-18:1) | erm | 2.7.8.11 | Q10153 | 22345606
phosphatidylinositol 4-kinase (1-16:0, 2-16:1), vacuolar membrane | H+ + 1-phosphatidyl-1D-myo-inositol (1-16:0, 2-16:1) + ATP -> ADP + 1-phosphatidyl-1D-myo-inositol 4-phosphate (1-16:0, 2-16:1) | vm | 2.7.1.67 | Q9UT42 | 22345606
phosphatidylinositol 4-kinase (1-16:1, 2-16:1), vacuolar membrane | H+ + ATP + 1-phosphatidyl-1D-myo-inositol (1-16:1, 2-16:1) -> ADP + 1-phosphatidyl-1D-myo-inositol 4-phosphate (1-16:1, 2-16:1) | vm | 2.7.1.67 | Q9UT42 | 22345606
phosphatidylinositol 4-kinase (1-18:0, 2-16:1), vacuolar membrane | H+ + ATP + 1-phosphatidyl-1D-myo-inositol (1-18:0, 2-16:1) -> ADP + 1-phosphatidyl-1D-myo-inositol 4-phosphate (1-18:0, 2-16:1) | vm | 2.7.1.67 | Q9UT42 | 22345606
phosphatidylinositol 4-kinase (1-18:1, 2-16:1), vacuolar membrane | H+ + ATP + 1-phosphatidyl-1D-myo-inositol (1-18:1, 2-16:1) -> ADP + 1-phosphatidyl-1D-myo-inositol 4-phosphate (1-18:1, 2-16:1) | vm | 2.7.1.67 | Q9UT42 | 22345606
phosphatidylinositol 4-kinase (1-16:0, 2-18:1), vacuolar membrane | H+ + ATP + 1-phosphatidyl-1D-myo-inositol (1-16:0, 2-18:1) -> ADP + 1-phosphatidyl-1D-myo-inositol 4-phosphate (1-16:0, 2-18:1) | vm | 2.7.1.67 | Q9UT42 | 22345606
phosphatidylinositol 4-kinase (1-16:1, 2-18:1), vacuolar membrane | H+ + ATP + 1-phosphatidyl-1D-myo-inositol (1-16:1, 2-18:1) -> ADP + 1-phosphatidyl-1D-myo-inositol 4-phosphate (1-16:1, 2-18:1) | vm | 2.7.1.67 | Q9UT42 | 22345606
phosphatidylinositol 4-kinase (1-18:0, 2-18:1), vacuolar membrane | H+ + ATP + 1-phosphatidyl-1D-myo-inositol (1-18:0, 2-18:1) -> ADP + 1-phosphatidyl-1D-myo-inositol 4-phosphate (1-18:0, 2-18:1) | vm | 2.7.1.67 | Q9UT42 | 22345606
phosphatidylinositol 4-kinase (1-18:1, 2-18:1), vacuolar membrane | H+ + ATP + 1-phosphatidyl-1D-myo-inositol (1-18:1, 2-18:1) -> ADP + 1-phosphatidyl-1D-myo-inositol 4-phosphate (1-18:1, 2-18:1) | vm | 2.7.1.67 | Q9UT42 | 22345606
phosphatidylinositol 4-kinase (1-16:0, 2-16:1), nucleus | ATP + H+ + 1-phosphatidyl-1D-myo-inositol (1-16:0, 2-16:1) -> ADP + 1-phosphatidyl-1D-myo-inositol 4-phosphate (1-16:0, 2-16:1) | nucleus | 2.7.1.67 | Q10366 | 22345606
phosphatidylinositol 4-kinase (1-16:1, 2-16:1), nucleus | ATP + H+ + 1-phosphatidyl-1D-myo-inositol (1-16:1, 2-16:1) -> ADP + 1-phosphatidyl-1D-myo-inositol 4-phosphate (1-16:1, 2-16:1) | nucleus | 2.7.1.67 | Q10366 | 22345606
phosphatidylinositol 4-kinase (1-18:0, 2-16:1), nucleus | ATP + H+ + 1-phosphatidyl-1D-myo-inositol (1-18:0, 2-16:1) -> ADP + 1-phosphatidyl-1D-myo-inositol 4-phosphate (1-18:0, 2-16:1) | nucleus | 2.7.1.67 | Q10366 | 22345606
phosphatidylinositol 4-kinase (1-18:1, 2-16:1), nucleus | ATP + H+ + 1-phosphatidyl-1D-myo-inositol (1-18:1, 2-16:1) -> ADP + 1-phosphatidyl-1D-myo-inositol 4-phosphate (1-18:1, 2-16:1) | nucleus | 2.7.1.67 | Q10366 | 22345606
phosphatidylinositol 4-kinase (1-16:0, 2-18:1), nucleus | ATP + H+ + 1-phosphatidyl-1D-myo-inositol (1-16:0, 2-18:1) -> ADP + 1-phosphatidyl-1D-myo-inositol 4-phosphate (1-16:0, 2-18:1) | nucleus | 2.7.1.67 | Q10366 | 22345606
phosphatidylinositol 4-kinase (1-16:1, 2-18:1), nucleus | ATP + H+ + 1-phosphatidyl-1D-myo-inositol (1-16:1, 2-18:1) -> ADP + 1-phosphatidyl-1D-myo-inositol 4-phosphate (1-16:1, 2-18:1) | nucleus | 2.7.1.67 | Q10366 | 22345606
phosphatidylinositol 4-kinase (1-18:0, 2-18:1), nucleus | ATP + H+ + 1-phosphatidyl-1D-myo-inositol (1-18:0, 2-18:1) -> ADP + 1-phosphatidyl-1D-myo-inositol 4-phosphate (1-18:0, 2-18:1) | nucleus | 2.7.1.67 | Q10366 | 22345606
phosphatidylinositol 4-kinase (1-18:1, 2-18:1), nucleus | ATP + H+ + 1-phosphatidyl-1D-myo-inositol (1-18:1, 2-18:1) -> ADP + 1-phosphatidyl-1D-myo-inositol 4-phosphate (1-18:1, 2-18:1) | nucleus | 2.7.1.67 | Q10366 | 22345606
PI 4,5-P2 phospholipase C (1-16:0, 2-16:1), cytoplasm | H2O + 1-phosphatidyl-1D-myo-inositol 4,5-bisphosphate (1-16:0, 2-16:1) -> 6 H+ + diglyceride (1-16:0, 2-16:1) + 1D-myo-inositol 1,4,5-trisphosphate | cytosol | 3.1.4.11 | P40977 | 17382260
PI 4,5-P2 phospholipase C (1-16:1, 2-16:1), cytoplasm | H2O + 1-phosphatidyl-1D-myo-inositol 4,5-bisphosphate (1-16:1, 2-16:1) -> 6 H+ + 1D-myo-inositol 1,4,5-trisphosphate + diglyceride (1-16:1, 2-16:1) | cytosol | 3.1.4.11 | P40977 | 17382260
PI 4,5-P2 phospholipase C (1-18:0, 2-16:1), cytoplasm | H2O + 1-phosphatidyl-1D-myo-inositol 4,5-bisphosphate (1-18:0, 2-16:1) -> 6 H+ + 1D-myo-inositol 1,4,5-trisphosphate + diglyceride (1-18:0, 2-16:1) | cytosol | 3.1.4.11 | P40977 | 17382260
PI 4,5-P2 phospholipase C (1-18:1, 2-16:1), cytoplasm | H2O + 1-phosphatidyl-1D-myo-inositol 4,5-bisphosphate (1-18:1, 2-16:1) -> 6 H+ + 1D-myo-inositol 1,4,5-trisphosphate + diglyceride (1-18:1, 2-16:1) | cytosol | 3.1.4.11 | P40977 | 17382260
PI 4,5-P2 phospholipase C (1-16:0, 2-18:1), cytoplasm | H2O + 1-phosphatidyl-1D-myo-inositol 4,5-bisphosphate (1-16:0, 2-18:1) -> 6 H+ + 1D-myo-inositol 1,4,5-trisphosphate + diglyceride (1-16:0, 2-18:1) | cytosol | 3.1.4.11 | P40977 | 17382260
PI 4,5-P2 phospholipase C (1-16:1, 2-18:1), cytoplasm | H2O + 1-phosphatidyl-1D-myo-inositol 4,5-bisphosphate (1-16:1, 2-18:1) -> 6 H+ + 1D-myo-inositol 1,4,5-trisphosphate + diglyceride (1-16:1, 2-18:1) | cytosol | 3.1.4.11 | P40977 | 17382260
PI 4,5-P2 phospholipase C (1-18:0, 2-18:1), cytoplasm | H2O + 1-phosphatidyl-1D-myo-inositol 4,5-bisphosphate (1-18:0, 2-18:1) -> 6 H+ + 1D-myo-inositol 1,4,5-trisphosphate + diglyceride (1-18:0, 2-18:1) | cytosol | 3.1.4.11 | P40977 | 17382260
PI 4,5-P2 phospholipase C (1-18:1, 2-18:1), cytoplasm | H2O + 1-phosphatidyl-1D-myo-inositol 4,5-bisphosphate (1-18:1, 2-18:1) -> 6 H+ + 1D-myo-inositol 1,4,5-trisphosphate + diglyceride (1-18:1, 2-18:1) | cytosol | 3.1.4.11 | P40977 | 17382260
PI 4,5-P2 phospholipase C (1-16:0, 2-16:1), nucleus | H2O + 1-phosphatidyl-1D-myo-inositol 4,5-bisphosphate (1-16:0, 2-16:1) -> 1D-myo-inositol 1,4,5-trisphosphate + 6 H+ + diglyceride (1-16:0, 2-16:1) | nucleus | 3.1.4.11 | P40977 | 17382260
inositol-1,4,5-triphosphate 6-kinase, nucleus | 1D-myo-inositol 1,4,5-trisphosphate + ATP -> 1D-myo-inositol 1,4,5,6-tetrakisphosphate + ADP + H+ | nucleus | 2.7.1.151 | Q9US14 | 11956213
inositol-1,4,5,6- tetrakisphosphate 3-kinase, nucleus | 1D-myo-inositol 1,4,5,6-tetrakisphosphate + ATP -> ADP + H+ + myo-inositol 1,3,4,5,6-pentakisphosphate | nucleus | 2.7.1.151 | Q9US14 | 11956213
inositol-1,4,5-trisphosphate 3-kinase, nucleus | 1D-myo-inositol 1,4,5-trisphosphate + ATP -> 1D-myo-inositol 1,3,4,5-tetrakisphosphate + ADP + H+ | nucleus | 2.7.1.151 | Q9US14 | 11956213
inositol-1,3,4,5-triphosphate 6-kinase, nucleus | 1D-myo-inositol 1,3,4,5-tetrakisphosphate + ATP -> ADP + H+ + myo-inositol 1,3,4,5,6-pentakisphosphate | nucleus | 2.7.1.151 | Q9US14 | 11956213
PI 4,5-P2 phospholipase C (1-16:1, 2-16:1), nucleus | H2O + 1-phosphatidyl-1D-myo-inositol 4,5-bisphosphate (1-16:1, 2-16:1) -> 1D-myo-inositol 1,4,5-trisphosphate + 6 H+ + diglyceride (1-16:1, 2-16:1) | nucleus | 3.1.4.11 | P40977 | 17382260
PI 4,5-P2 phospholipase C (1-18:0, 2-16:1), nucleus | H2O + 1-phosphatidyl-1D-myo-inositol 4,5-bisphosphate (1-18:0, 2-16:1) -> 1D-myo-inositol 1,4,5-trisphosphate + 6 H+ + diglyceride (1-18:0, 2-16:1) | nucleus | 3.1.4.11 | P40977 | 17382260
PI 4,5-P2 phospholipase C (1-18:1, 2-16:1), nucleus | H2O + 1-phosphatidyl-1D-myo-inositol 4,5-bisphosphate (1-18:1, 2-16:1) -> 1D-myo-inositol 1,4,5-trisphosphate + 6 H+ + diglyceride (1-18:1, 2-16:1) | nucleus | 3.1.4.11 | P40977 | 17382260
PI 4,5-P2 phospholipase C (1-16:0, 2-18:1), nucleus | H2O + 1-phosphatidyl-1D-myo-inositol 4,5-bisphosphate (1-16:0, 2-18:1) -> 1D-myo-inositol 1,4,5-trisphosphate + 6 H+ + diglyceride (1-16:0, 2-18:1) | nucleus | 3.1.4.11 | P40977 | 17382260
PI 4,5-P2 phospholipase C (1-16:1, 2-18:1), nucleus | H2O + 1-phosphatidyl-1D-myo-inositol 4,5-bisphosphate (1-16:1, 2-18:1) -> 1D-myo-inositol 1,4,5-trisphosphate + 6 H+ + diglyceride (1-16:1, 2-18:1) | nucleus | 3.1.4.11 | P40977 | 17382260
PI 4,5-P2 phospholipase C (1-18:0, 2-18:1), nucleus | H2O + 1-phosphatidyl-1D-myo-inositol 4,5-bisphosphate (1-18:0, 2-18:1) -> 1D-myo-inositol 1,4,5-trisphosphate + 6 H+ + diglyceride (1-18:0, 2-18:1) | nucleus | 3.1.4.11 | P40977 | 17382260
PI 4,5-P2 phospholipase C (1-18:1, 2-18:1), nucleus | H2O + 1-phosphatidyl-1D-myo-inositol 4,5-bisphosphate (1-18:1, 2-18:1) -> 1D-myo-inositol 1,4,5-trisphosphate + 6 H+ + diglyceride (1-18:1, 2-18:1) | nucleus | 3.1.4.11 | P40977 | 17382260
PI 3-P phosphatase (1-16:0, 2-16:1), ER membrane | H2O + 1-phosphatidyl-1D-myo-inositol 3-phosphate (1-16:0, 2-16:1) -> 2 H+ + phosphate + 1-phosphatidyl-1D-myo-inositol (1-16:0, 2-16:1) | erm | 3.1.3.- | O60162 or O14127 | 22345606
PI 3-P phosphatase (1-16:1, 2-16:1), ER membrane | H2O + 1-phosphatidyl-1D-myo-inositol 3-phosphate (1-16:1, 2-16:1) -> 2 H+ + phosphate + 1-phosphatidyl-1D-myo-inositol (1-16:1, 2-16:1) | erm | 3.1.3.- | O60162 or O14127 | 22345606
PI 3-P phosphatase (1-18:0, 2-16:1), ER membrane | H2O + 1-phosphatidyl-1D-myo-inositol 3-phosphate (1-18:0, 2-16:1) -> 2 H+ + phosphate + 1-phosphatidyl-1D-myo-inositol (1-18:0, 2-16:1) | erm | 3.1.3.- | O60162 or O14127 | 22345606
PI 3-P phosphatase (1-18:1, 2-16:1), ER membrane | H2O + 1-phosphatidyl-1D-myo-inositol 3-phosphate (1-18:1, 2-16:1) -> 2 H+ + phosphate + 1-phosphatidyl-1D-myo-inositol (1-18:1, 2-16:1) | erm | 3.1.3.- | O60162 or O14127 | 22345606
PI 3-P phosphatase (1-16:0, 2-18:1), ER membrane | H2O + 1-phosphatidyl-1D-myo-inositol 3-phosphate (1-16:0, 2-18:1) -> 2 H+ + phosphate + 1-phosphatidyl-1D-myo-inositol (1-16:0, 2-18:1) | erm | 3.1.3.- | O60162 or O14127 | 22345606
PI 3-P phosphatase (1-16:1, 2-18:1), ER membrane | H2O + 1-phosphatidyl-1D-myo-inositol 3-phosphate (1-16:1, 2-18:1) -> 2 H+ + phosphate + 1-phosphatidyl-1D-myo-inositol (1-16:1, 2-18:1) | erm | 3.1.3.- | O60162 or O14127 | 22345606
PI 3-P phosphatase (1-18:0, 2-18:1), ER membrane | H2O + 1-phosphatidyl-1D-myo-inositol 3-phosphate (1-18:0, 2-18:1) -> 2 H+ + phosphate + 1-phosphatidyl-1D-myo-inositol (1-18:0, 2-18:1) | erm | 3.1.3.- | O60162 or O14127 | 22345606
PI 3-P phosphatase (1-18:1, 2-18:1), ER membrane | H2O + 1-phosphatidyl-1D-myo-inositol 3-phosphate (1-18:1, 2-18:1) -> 2 H+ + phosphate + 1-phosphatidyl-1D-myo-inositol (1-18:1, 2-18:1) | erm | 3.1.3.- | O60162 or O14127 | 22345606
PI 3-P phosphatase (1-16:0, 2-16:1), Golgi membrane | H2O + 1-phosphatidyl-1D-myo-inositol 3-phosphate (1-16:0, 2-16:1) -> phosphate + 2 H+ + 1-phosphatidyl-1D-myo-inositol (1-16:0, 2-16:1) | gm | 3.1.3.- | O60162 or O14127 | 22345606
phosphatidylinositol 4-kinase (1-16:0, 2-16:1), Golgi membrane | H+ + 1-phosphatidyl-1D-myo-inositol (1-16:0, 2-16:1) + ATP -> ADP + 1-phosphatidyl-1D-myo-inositol 4-phosphate (1-16:0, 2-16:1) | gm | 2.7.1.67 | Q09711 and Q10366 | 22345606
PI 4-P phosphatase (1-16:0, 2-16:1), Golgi membrane | H2O + 1-phosphatidyl-1D-myo-inositol 4-phosphate (1-16:0, 2-16:1) -> phosphate + 2 H+ + 1-phosphatidyl-1D-myo-inositol (1-16:0, 2-16:1) | gm | 3.1.3.- | O60162 or O14127 | 22345606
PI 3-P phosphatase (1-16:1, 2-16:1), Golgi membrane | H2O + 1-phosphatidyl-1D-myo-inositol 3-phosphate (1-16:1, 2-16:1) -> phosphate + 2 H+ + 1-phosphatidyl-1D-myo-inositol (1-16:1, 2-16:1) | gm | 3.1.3.- | O60162 or O14127 | 22345606
phosphatidylinositol 4-kinase (1-16:1, 2-16:1), Golgi membrane | H+ + ATP + 1-phosphatidyl-1D-myo-inositol (1-16:1, 2-16:1) -> ADP + 1-phosphatidyl-1D-myo-inositol 4-phosphate (1-16:1, 2-16:1) | gm | 2.7.1.67 | Q09711 and Q10366 | 22345606
PI 4-P phosphatase (1-16:1, 2-16:1), Golgi membrane | H2O + 1-phosphatidyl-1D-myo-inositol 4-phosphate (1-16:1, 2-16:1) -> phosphate + 2 H+ + 1-phosphatidyl-1D-myo-inositol (1-16:1, 2-16:1) | gm | 3.1.3.- | O60162 or O14127 | 22345606
PI 3-P phosphatase (1-18:0, 2-16:1), Golgi membrane | H2O + 1-phosphatidyl-1D-myo-inositol 3-phosphate (1-18:0, 2-16:1) -> phosphate + 2 H+ + 1-phosphatidyl-1D-myo-inositol (1-18:0, 2-16:1) | gm | 3.1.3.- | O60162 or O14127 | 22345606
phosphatidylinositol 4-kinase (1-18:0, 2-16:1), Golgi membrane | H+ + ATP + 1-phosphatidyl-1D-myo-inositol (1-18:0, 2-16:1) -> ADP + 1-phosphatidyl-1D-myo-inositol 4-phosphate (1-18:0, 2-16:1) | gm | 2.7.1.67 | Q09711 and Q10366 | 22345606
PI 4-P phosphatase (1-18:0, 2-16:1), Golgi membrane | H2O + 1-phosphatidyl-1D-myo-inositol 4-phosphate (1-18:0, 2-16:1) -> phosphate + 2 H+ + 1-phosphatidyl-1D-myo-inositol (1-18:0, 2-16:1) | gm | 3.1.3.- | O60162 or O14127 | 22345606
PI 3-P phosphatase (1-18:1, 2-16:1), Golgi membrane | H2O + 1-phosphatidyl-1D-myo-inositol 3-phosphate (1-18:1, 2-16:1) -> phosphate + 2 H+ + 1-phosphatidyl-1D-myo-inositol (1-18:1, 2-16:1) | gm | 3.1.3.- | O60162 or O14127 | 22345606
phosphatidylinositol 4-kinase (1-18:1, 2-16:1), Golgi membrane | H+ + ATP + 1-phosphatidyl-1D-myo-inositol (1-18:1, 2-16:1) -> ADP + 1-phosphatidyl-1D-myo-inositol 4-phosphate (1-18:1, 2-16:1) | gm | 2.7.1.67 | Q09711 and Q10366 | 22345606
PI 4-P phosphatase (1-18:1, 2-16:1), Golgi membrane | H2O + 1-phosphatidyl-1D-myo-inositol 4-phosphate (1-18:1, 2-16:1) -> phosphate + 2 H+ + 1-phosphatidyl-1D-myo-inositol (1-18:1, 2-16:1) | gm | 3.1.3.- | O60162 or O14127 | 22345606
PI 3-P phosphatase (1-16:0, 2-18:1), Golgi membrane | H2O + 1-phosphatidyl-1D-myo-inositol 3-phosphate (1-16:0, 2-18:1) -> phosphate + 2 H+ + 1-phosphatidyl-1D-myo-inositol (1-16:0, 2-18:1) | gm | 3.1.3.- | O60162 or O14127 | 22345606
phosphatidylinositol 4-kinase (1-16:0, 2-18:1), Golgi membrane | H+ + ATP + 1-phosphatidyl-1D-myo-inositol (1-16:0, 2-18:1) -> ADP + 1-phosphatidyl-1D-myo-inositol 4-phosphate (1-16:0, 2-18:1) | gm | 2.7.1.67 | Q09711 and Q10366 | 22345606
PI 4-P phosphatase (1-16:0, 2-18:1), Golgi membrane | H2O + 1-phosphatidyl-1D-myo-inositol 4-phosphate (1-16:0, 2-18:1) -> phosphate + 2 H+ + 1-phosphatidyl-1D-myo-inositol (1-16:0, 2-18:1) | gm | 3.1.3.- | O60162 or O14127 | 22345606
PI 3-P phosphatase (1-16:1, 2-18:1), Golgi membrane | H2O + 1-phosphatidyl-1D-myo-inositol 3-phosphate (1-16:1, 2-18:1) -> phosphate + 2 H+ + 1-phosphatidyl-1D-myo-inositol (1-16:1, 2-18:1) | gm | 3.1.3.- | O60162 or O14127 | 22345606
phosphatidylinositol 4-kinase (1-16:1, 2-18:1), Golgi membrane | H+ + ATP + 1-phosphatidyl-1D-myo-inositol (1-16:1, 2-18:1) -> ADP + 1-phosphatidyl-1D-myo-inositol 4-phosphate (1-16:1, 2-18:1) | gm | 2.7.1.67 | Q09711 and Q10366 | 22345606
PI 4-P phosphatase (1-16:1, 2-18:1), Golgi membrane | H2O + 1-phosphatidyl-1D-myo-inositol 4-phosphate (1-16:1, 2-18:1) -> phosphate + 2 H+ + 1-phosphatidyl-1D-myo-inositol (1-16:1, 2-18:1) | gm | 3.1.3.- | O60162 or O14127 | 22345606
PI 3-P phosphatase (1-18:0, 2-18:1), Golgi membrane | H2O + 1-phosphatidyl-1D-myo-inositol 3-phosphate (1-18:0, 2-18:1) -> phosphate + 2 H+ + 1-phosphatidyl-1D-myo-inositol (1-18:0, 2-18:1) | gm | 3.1.3.- | O60162 or O14127 | 22345606
phosphatidylinositol 4-kinase (1-18:0, 2-18:1), Golgi membrane | H+ + ATP + 1-phosphatidyl-1D-myo-inositol (1-18:0, 2-18:1) -> ADP + 1-phosphatidyl-1D-myo-inositol 4-phosphate (1-18:0, 2-18:1) | gm | 2.7.1.67 | Q09711 and Q10366 | 22345606
PI 4-P phosphatase (1-18:0, 2-18:1), Golgi membrane | H2O + 1-phosphatidyl-1D-myo-inositol 4-phosphate (1-18:0, 2-18:1) -> phosphate + 2 H+ + 1-phosphatidyl-1D-myo-inositol (1-18:0, 2-18:1) | gm | 3.1.3.- | O60162 or O14127 | 22345606
PI 3-P phosphatase (1-18:1, 2-18:1), Golgi membrane | H2O + 1-phosphatidyl-1D-myo-inositol 3-phosphate (1-18:1, 2-18:1) -> phosphate + 2 H+ + 1-phosphatidyl-1D-myo-inositol (1-18:1, 2-18:1) | gm | 3.1.3.- | O60162 or O14127 | 22345606
phosphatidylinositol 4-kinase (1-18:1, 2-18:1), Golgi membrane | H+ + ATP + 1-phosphatidyl-1D-myo-inositol (1-18:1, 2-18:1) -> ADP + 1-phosphatidyl-1D-myo-inositol 4-phosphate (1-18:1, 2-18:1) | gm | 2.7.1.67 | Q09711 and Q10366 | 22345606
PI 4-P phosphatase (1-18:1, 2-18:1), Golgi membrane | H2O + 1-phosphatidyl-1D-myo-inositol 4-phosphate (1-18:1, 2-18:1) -> phosphate + 2 H+ + 1-phosphatidyl-1D-myo-inositol (1-18:1, 2-18:1) | gm | 3.1.3.- | O60162 or O14127 | 22345606
PI 4-P phosphatase (1-16:0, 2-16:1), ER membrane | H2O + 1-phosphatidyl-1D-myo-inositol 4-phosphate (1-16:0, 2-16:1) -> 2 H+ + phosphate + 1-phosphatidyl-1D-myo-inositol (1-16:0, 2-16:1) | erm | 3.1.3.- | O60162 or O14127 | 22345606
PI 4-P phosphatase (1-16:1, 2-16:1), ER membrane | H2O + 1-phosphatidyl-1D-myo-inositol 4-phosphate (1-16:1, 2-16:1) -> 2 H+ + phosphate + 1-phosphatidyl-1D-myo-inositol (1-16:1, 2-16:1) | erm | 3.1.3.- | O60162 or O14127 | 22345606
PI 4-P phosphatase (1-18:0, 2-16:1), ER membrane | H2O + 1-phosphatidyl-1D-myo-inositol 4-phosphate (1-18:0, 2-16:1) -> 2 H+ + phosphate + 1-phosphatidyl-1D-myo-inositol (1-18:0, 2-16:1) | erm | 3.1.3.- | O60162 or O14127 | 22345606
PI 4-P phosphatase (1-18:1, 2-16:1), ER membrane | H2O + 1-phosphatidyl-1D-myo-inositol 4-phosphate (1-18:1, 2-16:1) -> 2 H+ + phosphate + 1-phosphatidyl-1D-myo-inositol (1-18:1, 2-16:1) | erm | 3.1.3.- | O60162 or O14127 | 22345606
PI 4-P phosphatase (1-16:0, 2-18:1), ER membrane | H2O + 1-phosphatidyl-1D-myo-inositol 4-phosphate (1-16:0, 2-18:1) -> 2 H+ + phosphate + 1-phosphatidyl-1D-myo-inositol (1-16:0, 2-18:1) | erm | 3.1.3.- | O60162 or O14127 | 22345606
PI 4-P phosphatase (1-16:1, 2-18:1), ER membrane | H2O + 1-phosphatidyl-1D-myo-inositol 4-phosphate (1-16:1, 2-18:1) -> 2 H+ + phosphate + 1-phosphatidyl-1D-myo-inositol (1-16:1, 2-18:1) | erm | 3.1.3.- | O60162 or O14127 | 22345606
PI 4-P phosphatase (1-18:0, 2-18:1), ER membrane | H2O + 1-phosphatidyl-1D-myo-inositol 4-phosphate (1-18:0, 2-18:1) -> 2 H+ + phosphate + 1-phosphatidyl-1D-myo-inositol (1-18:0, 2-18:1) | erm | 3.1.3.- | O60162 or O14127 | 22345606
PI 4-P phosphatase (1-18:1, 2-18:1), ER membrane | H2O + 1-phosphatidyl-1D-myo-inositol 4-phosphate (1-18:1, 2-18:1) -> 2 H+ + phosphate + 1-phosphatidyl-1D-myo-inositol (1-18:1, 2-18:1) | erm | 3.1.3.- | O60162 or O14127 | 22345606
PI 3,5-P2 phosphatase (1-16:0, 2-16:1), cell envelope | H2O + 1-phosphatidyl-1D-myo-inositol 3,5-bisphosphate (1-16:0, 2-16:1) -> 2 H+ + 1-phosphatidyl-1D-myo-inositol 3-phosphate (1-16:0, 2-16:1) + phosphate | ce | 3.1.3.-, 3.1.3.36 | Q9USQ6 or O43001 | 22345606
PI 3-P phosphatase (1-16:0, 2-16:1), cell envelope | H2O + 1-phosphatidyl-1D-myo-inositol 3-phosphate (1-16:0, 2-16:1) -> 2 H+ + 1-phosphatidyl-1D-myo-inositol (1-16:0, 2-16:1) + phosphate | ce | 3.1.3.-, 3.1.3.36 | Q9USQ6 or O43001 | 22345606
phosphatidylinositol 4-kinase (1-16:0, 2-16:1), cell envelope | H+ + ATP + 1-phosphatidyl-1D-myo-inositol (1-16:0, 2-16:1) -> ADP + 1-phosphatidyl-1D-myo-inositol 4-phosphate (1-16:0, 2-16:1) | ce | 2.7.1.67 | Q9UT42 | 22345606
PI 4-P phosphatase (1-16:0, 2-16:1), cell envelope | 1-phosphatidyl-1D-myo-inositol 4-phosphate (1-16:0, 2-16:1) + H2O -> 2 H+ + 1-phosphatidyl-1D-myo-inositol (1-16:0, 2-16:1) + phosphate | ce | 3.1.3.-, 3.1.3.36 | Q9USQ6 or O43001 | 22345606
PI 3,5-P2 phosphatase (1-16:1, 2-16:1), cell envelope | H2O + 1-phosphatidyl-1D-myo-inositol 3,5-bisphosphate (1-16:1, 2-16:1) -> 2 H+ + phosphate + 1-phosphatidyl-1D-myo-inositol 3-phosphate (1-16:1, 2-16:1) | ce | 3.1.3.-, 3.1.3.36 | Q9USQ6 or O43001 | 22345606
PI 3-P phosphatase (1-16:1, 2-16:1), cell envelope | H2O + 1-phosphatidyl-1D-myo-inositol 3-phosphate (1-16:1, 2-16:1) -> 2 H+ + 1-phosphatidyl-1D-myo-inositol (1-16:1, 2-16:1) + phosphate | ce | 3.1.3.-, 3.1.3.36 | Q9USQ6 or O43001 | 22345606
phosphatidylinositol 4-kinase (1-16:1, 2-16:1), cell envelope | H+ + ATP + 1-phosphatidyl-1D-myo-inositol (1-16:1, 2-16:1) -> ADP + 1-phosphatidyl-1D-myo-inositol 4-phosphate (1-16:1, 2-16:1) | ce | 2.7.1.67 | Q9UT42 | 22345606
PI 4-P phosphatase (1-16:1, 2-16:1), cell envelope | 1-phosphatidyl-1D-myo-inositol 4-phosphate (1-16:1, 2-16:1) + H2O -> 2 H+ + 1-phosphatidyl-1D-myo-inositol (1-16:1, 2-16:1) + phosphate | ce | 3.1.3.-, 3.1.3.36 | Q9USQ6 or O43001 | 22345606
PI 3,5-P2 phosphatase (1-18:0, 2-16:1), cell envelope | H2O + 1-phosphatidyl-1D-myo-inositol 3,5-bisphosphate (1-18:0, 2-16:1) -> 2 H+ + phosphate + 1-phosphatidyl-1D-myo-inositol 3-phosphate (1-18:0, 2-16:1) | ce | 3.1.3.-, 3.1.3.36 | Q9USQ6 or O43001 | 22345606

Subsystem: Inositol phosphate metabolism